# Carbon metabolism - Halorarum salinum
KEGG pathway halu01200
Organism: Halorarum salinum (Prokaryotes > Archaea > Methanobacteriota > Halorarum)
The steps and any description are KEGG's general ones. This genome's genes are matched to them by orthology.
Only part of this genome's gene assignments is listed here.
Class: Pathway map

Carbon metabolism is the most basic aspect of life. This map presents an overall view of central carbon metabolism, where the number of carbons is shown for each compound denoted by a circle, excluding a cofactor (CoA, CoM, THF, or THMPT) that is replaced by an asterisk. The map contains carbon utilization pathways of glycolysis (map00010), pentose phosphate pathway (map00030), and citrate cycle (map00020), and six known carbon fixation pathways (map00710 and map00720) as well as some pathways of methane metabolism (map00680). The six carbon fixation pathways are: (1) reductive pentose phosphate cycle (Calvin cycle) in plants and cyanobacteria that perform oxygenic photosynthesis, (2) reductive citrate cycle in photosynthetic green sulfur bacteria and some chemolithoautotrophs, (3) 3-hydroxypropionate bi-cycle in photosynthetic green nonsulfur bacteria, two variants of 4-hydroxybutyrate pathways in Crenarchaeota called (4) hydroxypropionate-hydroxybutyrate cycle and (5) dicarboxylate-hydroxybutyrate cycle, and (6) reductive acetyl-CoA pathway in methanogenic bacteria.

[Glycolysis (Embden-Meyerhof pathway), glucose => pyruvate (module M00001, complete in this genome)]
(1) alpha-D-Glucose => alpha-D-Glucose 6-phosphate. ATP + alpha-D-Glucose <=> ADP + alpha-D-Glucose 6-phosphate (R01786, EC 2.7.1.2). Catalysed by glucokinase: HUG12_19620. Alternatively: alpha-D-Glucose + ADP <=> alpha-D-Glucose 6-phosphate + AMP (R09085, EC 2.7.1.147). Catalysed by ADP-dependent phosphofructokinase/glucokinase: HUG12_09055.
(2) alpha-D-Glucose 6-phosphate <=> D-Fructose 6-phosphate (R13199, EC 5.3.1.9). Catalysed by glucose-6-phosphate isomerase: HUG12_05965.
(3) D-Fructose 6-phosphate => D-Fructose 1,6-bisphosphate. ADP + D-Fructose 6-phosphate <=> AMP + D-Fructose 1,6-bisphosphate (R05805, EC 2.7.1.146). Catalysed by ADP-dependent phosphofructokinase/glucokinase: HUG12_09055.
(4) D-Fructose 1,6-bisphosphate <=> Glycerone phosphate + D-Glyceraldehyde 3-phosphate (R01068, EC 4.1.2.13). Catalysed by fructose-bisphosphate aldolase, class I: HUG12_08715; fructose-bisphosphate aldolase / 2-amino-3,7-dideoxy-D-threo-hept-6-ulosonate synthase: HUG12_16500.
(5) Glycerone phosphate <=> D-Glyceraldehyde 3-phosphate. D-Glyceraldehyde 3-phosphate <=> Glycerone phosphate (R01015, EC 5.3.1.1). Catalysed by triosephosphate isomerase (TIM): tpiA (HUG12_11060).
(6) D-Glyceraldehyde 3-phosphate <=> 3-Phospho-D-glyceroyl phosphate. D-Glyceraldehyde 3-phosphate + Orthophosphate + NAD+ <=> 3-Phospho-D-glyceroyl phosphate + NADH + H+ (R01061, EC 1.2.1.12, 1.2.1.59). Catalysed by glyceraldehyde 3-phosphate dehydrogenase (phosphorylating): gap (HUG12_18735); glyceraldehyde-3-phosphate dehydrogenase (NAD(P)+) (phosphorylating): HUG12_17725. Alternatively: D-Glyceraldehyde 3-phosphate + Orthophosphate + NADP+ <=> 3-Phospho-D-glyceroyl phosphate + NADPH + H+ (R01063, EC 1.2.1.59). Catalysed by glyceraldehyde-3-phosphate dehydrogenase (NAD(P)+) (phosphorylating): HUG12_17725.
(7) 3-Phospho-D-glyceroyl phosphate <=> 3-Phospho-D-glycerate. Reaction R01512.
(8) 3-Phospho-D-glycerate <=> 2-Phospho-D-glycerate. 2-Phospho-D-glycerate <=> 3-Phospho-D-glycerate (R01518, EC 5.4.2.11, 5.4.2.12). Catalysed by 2,3-bisphosphoglycerate-independent phosphoglycerate mutase: HUG12_16405; 2,3-bisphosphoglycerate-dependent phosphoglycerate mutase: HUG12_03480; 2,3-bisphosphoglycerate-independent phosphoglycerate mutase: HUG12_17545.
(9) 2-Phospho-D-glycerate <=> Phosphoenolpyruvate. 2-Phospho-D-glycerate <=> Phosphoenolpyruvate + H2O (R00658, EC 4.2.1.11). Catalysed by enolase 1/2/3: eno (HUG12_08250), eno (HUG12_12475).
(10) Phosphoenolpyruvate => Pyruvate. ATP + Pyruvate <=> ADP + Phosphoenolpyruvate (R00200, EC 2.7.1.40). Catalysed by pyruvate kinase: pyk (HUG12_16430).

[Citrate cycle, second carbon oxidation, 2-oxoglutarate => oxaloacetate (module M00011, complete in this genome)]
(1) 2-Oxoglutarate + Enzyme N6-(lipoyl)lysine => [Dihydrolipoyllysine-residue succinyltransferase] S-succinyldihydrolipoyllysine. Reaction R00621 then R03316 or R01700.
(2) [Dihydrolipoyllysine-residue succinyltransferase] S-succinyldihydrolipoyllysine => Succinyl-CoA + Enzyme N6-(dihydrolipoyl)lysine. Reaction R02570.
(3) Enzyme N6-(dihydrolipoyl)lysine => Enzyme N6-(lipoyl)lysine. Enzyme N6-(dihydrolipoyl)lysine + NAD+ <=> Enzyme N6-(lipoyl)lysine + NADH + H+ (R07618, EC 1.8.1.4). Catalysed by dihydrolipoyl dehydrogenase: lpdA (HUG12_03415).
  Alternative to steps 1-2: 2-Oxoglutarate <=> Succinyl-CoA. 2 Reduced ferredoxin + Succinyl-CoA + CO2 + 2 H+ <=> 2 Oxidized ferredoxin + 2-Oxoglutarate + CoA (R01197, EC 1.2.7.11, 1.2.7.3). Catalysed by 2-oxoglutarate/2-oxoacid ferredoxin oxidoreductase subunit alpha: HUG12_18190; 2-oxoglutarate/2-oxoacid ferredoxin oxidoreductase subunit beta: HUG12_18185.
(4) Succinyl-CoA <=> Succinate. ATP + Succinate + CoA <=> ADP + Orthophosphate + Succinyl-CoA (R00405, EC 6.2.1.5). Catalysed by succinyl-CoA synthetase alpha subunit: sucD (HUG12_07465); succinyl-CoA synthetase beta subunit: sucC (HUG12_07470). Alternatively: Succinyl-CoA + Acetate <=> Acetyl-CoA + Succinate (R10343, EC 2.8.3.18). Catalysed by succinyl-CoA:acetate CoA-transferase: HUG12_18670.
(5) Succinate <=> Fumarate. Quinone + Succinate <=> Hydroquinone + Fumarate (R02164, EC 1.3.5.1). Catalysed by succinate dehydrogenase flavoprotein subunit: HUG12_12180; succinate dehydrogenase iron-sulfur subunit: HUG12_12175; succinate dehydrogenase cytochrome b subunit: sdhC (HUG12_12165); succinate dehydrogenase membrane anchor subunit: HUG12_12170.
(6) Fumarate <=> (S)-Malate. (S)-Malate <=> Fumarate + H2O (R01082, EC 4.2.1.2). Catalysed by fumarate hydratase, class II: HUG12_12850.
(7) (S)-Malate <=> Oxaloacetate. (S)-Malate + NAD+ <=> Oxaloacetate + NADH + H+ (R00342, EC 1.1.1.37). Catalysed by malate dehydrogenase: HUG12_03180, HUG12_08240.

[Glyoxylate cycle (module M00012, complete in this genome)]
(1) Acetyl-CoA + Oxaloacetate <=> Citrate. Citrate + CoA <=> Acetyl-CoA + H2O + Oxaloacetate (R00351, EC 2.3.3.1, 2.3.3.5). Catalysed by citrate synthase: HUG12_12855; 2-methylcitrate synthase: HUG12_00265, HUG12_19340.
(2) Citrate => cis-Aconitate. Reaction R01325.
(3) cis-Aconitate => Isocitrate. Reaction R01900.
(4) Isocitrate => Glyoxylate. Isocitrate <=> Succinate + Glyoxylate (R00479, EC 4.1.3.1). Catalysed by isocitrate/methylisocitrate lyase: HUG12_18585.
(5) Acetyl-CoA + Glyoxylate => (S)-Malate. L-Malyl-CoA <=> Acetyl-CoA + Glyoxylate (R00473, EC 4.1.3.24). Catalysed by bifunctional (S)-malyl-CoA lyase/thioesterase: HUG12_13540. Then: L-Malyl-CoA + H2O <=> (S)-Malate + CoA (R10612, EC 3.1.2.30). Catalysed by bifunctional (S)-malyl-CoA lyase/thioesterase: HUG12_13540.
(6) (S)-Malate <=> Oxaloacetate. Reaction R00342 (HUG12_03180, HUG12_08240), as in step 7 of module M00011.

[Glycine cleavage system (module M00621, complete in this genome)]
(1) Glycine + Lipoylprotein <=> [Protein]-S8-aminomethyldihydrolipoyllysine + CO2 (R03425, EC 1.4.4.2). Catalysed by glycine cleavage system P protein (glycine dehydrogenase) subunit 1: gcvPA (HUG12_18605); glycine cleavage system P protein (glycine dehydrogenase) subunit 2: gcvPB (HUG12_18600).
(2) [Protein]-S8-aminomethyldihydrolipoyllysine + Tetrahydrofolate <=> Dihydrolipoylprotein + 5,10-Methylenetetrahydrofolate + Ammonia (R04125, EC 2.1.2.10). Catalysed by glycine cleavage system T protein (aminomethyltransferase): gcvT (HUG12_18645), HUG12_19590.
(3) Dihydrolipoylprotein => Lipoylprotein. Dihydrolipoylprotein + NAD+ <=> Lipoylprotein + NADH + H+ (R03815, EC 1.8.1.4). Catalysed by dihydrolipoyl dehydrogenase: lpdA.
(4) From the substrate of step 2: Glycine + Tetrahydrofolate => Ammonia + 5,10-Methylenetetrahydrofolate. Glycine + Tetrahydrofolate + NAD+ <=> 5,10-Methylenetetrahydrofolate + Ammonia + CO2 + NADH + H+ (R01221, EC 1.4.1.27). Catalysed by glycine cleavage system P protein (glycine dehydrogenase) subunit 1: gcvPA; glycine cleavage system P protein (glycine dehydrogenase) subunit 2: gcvPB; dihydrolipoyl dehydrogenase: lpdA; glycine cleavage system T protein (aminomethyltransferase): gcvT, HUG12_19590; glycine cleavage system H protein: gcvH (HUG12_18635).

[Propanoyl-CoA metabolism, propanoyl-CoA => succinyl-CoA (module M00741, complete in this genome)]
(1) Propanoyl-CoA => (S)-Methylmalonyl-CoA. ATP + Propanoyl-CoA + HCO3- <=> ADP + Orthophosphate + (S)-Methylmalonyl-CoA (R01859, EC 6.4.1.3). Catalysed by acetyl-CoA/propionyl-CoA/long-chain acyl-CoA carboxylase, biotin carboxylase, biotin carboxyl carrier protein: HUG12_13740; acetyl-CoA/propionyl-CoA carboxylase carboxyl transferase subunit: HUG12_13760; acetyl-CoA/propionyl-CoA carboxylase, PccX subunit: HUG12_13755.
(2) (S)-Methylmalonyl-CoA => (R)-Methylmalonyl-CoA. (R)-Methylmalonyl-CoA <=> (S)-Methylmalonyl-CoA (R02765, EC 5.1.99.1). Catalysed by methylmalonyl-CoA/ethylmalonyl-CoA epimerase: mce (HUG12_10265).
(3) (R)-Methylmalonyl-CoA <=> Succinyl-CoA (R00833, EC 5.4.99.2). Catalysed by methylmalonyl-CoA mutase, N-terminal domain: HUG12_01850, HUG12_10260; methylmalonyl-CoA mutase, C-terminal domain: HUG12_17610.

[Dicarboxylate-hydroxybutyrate cycle (module M00374, partly present)]
(1) Acetyl-CoA <=> Pyruvate. 2 Reduced ferredoxin + Acetyl-CoA + CO2 + 2 H+ <=> 2 Oxidized ferredoxin + Pyruvate + CoA (R01196, EC 1.2.7.1, 1.2.7.11). Catalysed by pyruvate ferredoxin oxidoreductase alpha subunit: HUG12_11140; pyruvate ferredoxin oxidoreductase beta subunit: HUG12_11135; 2-oxoglutarate/2-oxoacid ferredoxin oxidoreductase subunit alpha: HUG12_18190; 2-oxoglutarate/2-oxoacid ferredoxin oxidoreductase subunit beta: HUG12_18185.
(2) Pyruvate => Phosphoenolpyruvate. ATP + Pyruvate + H2O <=> AMP + Phosphoenolpyruvate + Orthophosphate (R00199, EC 2.7.9.2). Catalysed by pyruvate, water dikinase: ppsA (HUG12_09050), ppsA (HUG12_15065).
(3) Phosphoenolpyruvate => Oxaloacetate. Orthophosphate + Oxaloacetate <=> H2O + Phosphoenolpyruvate + CO2 (R00345, EC 4.1.1.31). Catalysed by phosphoenolpyruvate carboxylase: HUG12_07365.
(4) Oxaloacetate <=> (S)-Malate. Reaction R00342 (HUG12_03180, HUG12_08240), as in step 7 of module M00011.
(5) (S)-Malate <=> Fumarate. Reaction R01082 (HUG12_12850), as in step 6 of module M00011.
(6) Fumarate <=> Succinate. Reaction R02164 (HUG12_12180, HUG12_12175, sdhC, HUG12_12170), as in step 5 of module M00011.
(7) Succinate <=> Succinyl-CoA. Reaction R00405 (sucD, sucC), as in step 4 of module M00011.
(8) Succinyl-CoA => Succinate semialdehyde. Reaction R09280.
(9) Succinate semialdehyde <=> 4-Hydroxybutanoic acid. Reaction R09281.
(10) 4-Hydroxybutanoic acid => 4-Hydroxybutyryl-CoA. Reaction R09279.
(11) 4-Hydroxybutyryl-CoA <=> Crotonoyl-CoA. Reaction R10782.
(12) Crotonoyl-CoA <=> (S)-3-Hydroxybutanoyl-CoA. (S)-3-Hydroxybutanoyl-CoA <=> Crotonoyl-CoA + H2O (R03026, EC 4.2.1.150, 4.2.1.17). Catalysed by short-chain-enoyl-CoA hydratase: HUG12_00330, HUG12_10615, HUG12_19810, HUG12_20055, HUG12_20140, HUG12_20225; enoyl-CoA hydratase / 3-hydroxyacyl-CoA dehydrogenase: HUG12_12135.
(13) (S)-3-Hydroxybutanoyl-CoA <=> Acetoacetyl-CoA. (S)-3-Hydroxybutanoyl-CoA + NAD+ <=> Acetoacetyl-CoA + NADH + H+ (R01975, EC 1.1.1.35). Catalysed by enoyl-CoA hydratase / 3-hydroxyacyl-CoA dehydrogenase: HUG12_12135.
(14) Acetoacetyl-CoA <=> Acetyl-CoA. 2 Acetyl-CoA <=> CoA + Acetoacetyl-CoA (R00238, EC 2.3.1.9). Catalysed by acetyl-CoA C-acetyltransferase: HUG12_13440, HUG12_17630, HUG12_19855, HUG12_20205.

[Formaldehyde assimilation, serine pathway (module M00346, partly present)]
(1) Glycine => L-Serine. 5,10-Methylenetetrahydrofolate + Glycine + H2O <=> Tetrahydrofolate + L-Serine (R00945, EC 2.1.2.1). Catalysed by glycine hydroxymethyltransferase: HUG12_13355.
(2) L-Serine => Hydroxypyruvate. L-Serine + Glyoxylate <=> Hydroxypyruvate + Glycine (R00588, EC 2.6.1.45). Catalysed by alanine-glyoxylate transaminase / serine-glyoxylate transaminase / serine-pyruvate transaminase: HUG12_12340.
(3) Hydroxypyruvate => D-Glycerate. Reaction R01388.
(4) D-Glycerate => 2-Phospho-D-glycerate. D-Glycerate + ATP <=> 2-Phospho-D-glycerate + ADP (R08572, EC 2.7.1.165). Catalysed by glycerate 2-kinase: HUG12_04655, HUG12_08255, HUG12_11475.
(5) 2-Phospho-D-glycerate <=> Phosphoenolpyruvate. Reaction R00658 (eno), as in step 9 of module M00001.
(6) Phosphoenolpyruvate => Oxaloacetate. Reaction R00345 (HUG12_07365), as in step 3 of module M00374.
(7) Oxaloacetate <=> (S)-Malate. Reaction R00342 (HUG12_03180, HUG12_08240), as in step 7 of module M00011.
(8) (S)-Malate => L-Malyl-CoA. Reaction R01256.
(9) L-Malyl-CoA <=> Glyoxylate. Reaction R00473 (HUG12_13540), as in step 5 of module M00012.
(10) Glyoxylate => Glycine. Reaction R00588 (HUG12_12340), as in step 2 of module M00346.

[Pentose phosphate pathway, oxidative phase, glucose-6P => ribulose-5P (module M00006, partly present)]
(1) beta-D-Glucose 6-phosphate => D-Glucono-1,5-lactone 6-phosphate. beta-D-Glucose 6-phosphate + NAD+ <=> D-Glucono-1,5-lactone 6-phosphate + NADH + H+ (R10907, EC 1.1.1.388). Catalysed by NAD+ dependent glucose-6-phosphate dehydrogenase: HUG12_18245.
(2) D-Glucono-1,5-lactone 6-phosphate => 6-Phospho-D-gluconate. Reaction R02035.
(3) 6-Phospho-D-gluconate => D-Ribulose 5-phosphate. 6-Phospho-D-gluconate + NADP+ <=> D-Ribulose 5-phosphate + CO2 + NADPH + H+ (R01528, EC 1.1.1.44). Catalysed by 6-phosphogluconate dehydrogenase: gnd (HUG12_03635). Alternatively: 6-Phospho-D-gluconate + NAD+ <=> D-Ribulose 5-phosphate + CO2 + NADH + H+ (R10221, EC 1.1.1.343). Catalysed by 6-phosphogluconate dehydrogenase: gnd.

[Serine biosynthesis, glycerate-3P => serine (module M00020, partly present)]
(1) 3-Phospho-D-glycerate => 3-Phosphonooxypyruvate. 3-Phospho-D-glycerate + NAD+ <=> 3-Phosphonooxypyruvate + NADH + H+ (R01513, EC 1.1.1.95). Catalysed by D-3-phosphoglycerate dehydrogenase / 2-oxoglutarate reductase: HUG12_02205, HUG12_04500, HUG12_05115, HUG12_08570.
(2) 3-Phosphonooxypyruvate => O-Phospho-L-serine. Reaction R04173.
(3) O-Phospho-L-serine => L-Serine. O-Phospho-L-serine + H2O <=> L-Serine + Orthophosphate (R00582, EC 3.1.3.3). Catalysed by phosphoserine phosphatase: serB (HUG12_02210).

[Further reactions]
  Acetyl-CoA => Malonyl-CoA. ATP + Acetyl-CoA + HCO3- <=> ADP + Orthophosphate + Malonyl-CoA (R00742, EC 6.4.1.2). Catalysed by acetyl-CoA/propionyl-CoA/long-chain acyl-CoA carboxylase, biotin carboxylase, biotin carboxyl carrier protein: HUG12_13740; acetyl-CoA/propionyl-CoA carboxylase carboxyl transferase subunit: HUG12_13760; acetyl-CoA/propionyl-CoA carboxylase, PccX subunit: HUG12_13755.
  (R)-3-Hydroxybutanoyl-CoA <=> Crotonoyl-CoA. (R)-3-Hydroxybutanoyl-CoA <=> Crotonoyl-CoA + H2O (R03027, EC 4.2.1.55). Catalysed by 3-hydroxybutyryl-CoA dehydratase: HUG12_21050.
  (2S)-Ethylmalonyl-CoA <=> (2R)-Ethylmalonyl-CoA (R09979, EC 5.1.99.1). Catalysed by methylmalonyl-CoA/ethylmalonyl-CoA epimerase: mce.
  D-Fructose 1,6-bisphosphate => D-Fructose 6-phosphate. D-Fructose 1,6-bisphosphate + H2O <=> D-Fructose 6-phosphate + Orthophosphate (R00762, EC 3.1.3.11). Catalysed by fructose-1,6-bisphosphatase I: HUG12_08710.
  D-Erythrose 4-phosphate + Glycerone phosphate => Sedoheptulose 1,7-bisphosphate. Sedoheptulose 1,7-bisphosphate <=> Glycerone phosphate + D-Erythrose 4-phosphate (R01829, EC 4.1.2.13). Catalysed by fructose-bisphosphate aldolase, class I: HUG12_08715.
  D-Ribose 5-phosphate <=> D-Ribulose 5-phosphate (R01056, EC 5.3.1.6). Catalysed by ribose 5-phosphate isomerase A: rpiA (HUG12_02790).
  2-Oxoglutarate <=> Isocitrate. Isocitrate + NADP+ <=> 2-Oxoglutarate + CO2 + NADPH + H+ (R00267, EC 1.1.1.42). Catalysed by isocitrate dehydrogenase: icd (HUG12_15820).
  Glyoxylate + L-Glutamate => 2-Oxoglutarate + Glycine. Glycine + 2-Oxoglutarate <=> Glyoxylate + L-Glutamate (R00372, EC 2.6.1.44). Catalysed by alanine-glyoxylate transaminase / serine-glyoxylate transaminase / serine-pyruvate transaminase: HUG12_12340.
  Glyoxylate => Glycine. L-Alanine + Glyoxylate <=> Pyruvate + Glycine (R00369, EC 2.6.1.44). Catalysed by alanine-glyoxylate transaminase / serine-glyoxylate transaminase / serine-pyruvate transaminase: HUG12_12340.
  5-Formyl-5,6,7,8-tetrahydromethanopterin <=> 5,10-Methenyltetrahydromethanopterin. 5,10-Methenyltetrahydromethanopterin + H2O <=> 5-Formyl-5,6,7,8-tetrahydromethanopterin + H+ (R03464, EC 3.5.4.27). Catalysed by methenyltetrahydromethanopterin cyclohydrolase: HUG12_17145.
  5,10-Methylenetetrahydromethanopterin => 5-Methyl-5,6,7,8-tetrahydromethanopterin. 5,10-Methylenetetrahydromethanopterin + Reduced coenzyme F420 <=> 5-Methyl-5,6,7,8-tetrahydromethanopterin + Coenzyme F420 (R04464, EC 1.5.98.2). Catalysed by 5,10-methylenetetrahydromethanopterin reductase: HUG12_00730, HUG12_05610.
  Coenzyme M 7-mercaptoheptanoylthreonine-phosphate heterodisulfide => Coenzyme B + Coenzyme M. Coenzyme B + Coenzyme M + 2 Reduced ferredoxin + 2 CO2 + 2 H+ <=> Coenzyme M 7-mercaptoheptanoylthreonine-phosphate heterodisulfide + 2 Oxidized ferredoxin + 2 Formate (R11944, EC 1.8.98.6). Catalysed by formate dehydrogenase (coenzyme F420) alpha subunit: fdhF (HUG12_20610).
  Acetate => Acetyl-CoA. ATP + Acetate + CoA <=> AMP + Diphosphate + Acetyl-CoA (R00235, EC 6.2.1.1). Catalysed by acetyl-CoA synthetase: acs (HUG12_01845), HUG12_07760, HUG12_11680.
  Propanoyl-CoA => Propenoyl-CoA. Electron-transferring flavoprotein + Propanoyl-CoA <=> Reduced electron-transferring flavoprotein + Propenoyl-CoA (R04432, EC 1.3.8.1). Catalysed by butyryl-CoA dehydrogenase: HUG12_20045.
  2-Dehydro-3-deoxy-6-phospho-D-gluconate <=> D-Glyceraldehyde 3-phosphate + Pyruvate (R05605, EC 4.1.2.14). Catalysed by 2-dehydro-3-deoxyphosphogluconate aldolase / (4S)-4-hydroxy-2-oxoglutarate aldolase: HUG12_07600.
  Oxaloacetate => Phosphoenolpyruvate. ATP + Oxaloacetate <=> ADP + Phosphoenolpyruvate + CO2 (R00341, EC 4.1.1.49). Catalysed by phosphoenolpyruvate carboxykinase (ATP): HUG12_12930.
  (S)-Malate <=> Pyruvate + CO2. (S)-Malate + NADP+ <=> Pyruvate + CO2 + NADPH + H+ (R00216, EC 1.1.1.40). Catalysed by malate dehydrogenase (oxaloacetate-decarboxylating)(NADP+): HUG12_15355.
  O-Acetyl-L-serine + Hydrogen sulfide => L-Cysteine. O-Acetyl-L-serine + Hydrogen sulfide <=> L-Cysteine + Acetate (R00897, EC 2.5.1.47). Catalysed by cysteine synthase: HUG12_11980.
  D-Ribose 5-phosphate <=> 5-Phospho-alpha-D-ribose 1-diphosphate. ATP + D-Ribose 5-phosphate <=> AMP + 5-Phospho-alpha-D-ribose 1-diphosphate (R01049, EC 2.7.6.1). Catalysed by ribose-phosphate pyrophosphokinase: prs (HUG12_02595), prs (HUG12_09025).
  2-Methylcitrate => (Z)-But-2-ene-1,2,3-tricarboxylate. 2-Methylcitrate <=> (Z)-But-2-ene-1,2,3-tricarboxylate + H2O (R04424, EC 4.2.1.79). Catalysed by 2-methylcitrate dehydratase: HUG12_18770.
  Pyruvate => Acetyl-CoA. Pyruvate + CoA + NAD+ <=> Acetyl-CoA + CO2 + NADH + H+ (R00209, EC 1.2.1.104). Catalysed by pyruvate dehydrogenase E1 component subunit alpha: pdhA (HUG12_03945), pdhA (HUG12_18305); pyruvate dehydrogenase E1 component subunit beta: HUG12_03950; dihydrolipoyl dehydrogenase: lpdA; pyruvate dehydrogenase E2 component (dihydrolipoyllysine-residue acetyltransferase): HUG12_00350, HUG12_03955.
  Butanoyl-CoA => Crotonoyl-CoA. Butanoyl-CoA + FAD <=> FADH2 + Crotonoyl-CoA (R01175, EC 1.3.8.1). Catalysed by butyryl-CoA dehydrogenase: HUG12_20045.
  (S)-3-Hydroxybutanoyl-CoA <=> Acetoacetyl-CoA. (S)-3-Hydroxybutanoyl-CoA + NADP+ <=> Acetoacetyl-CoA + NADPH + H+ (R01976, EC 1.1.1.157). Catalysed by 3-hydroxybutyryl-CoA dehydrogenase: HUG12_08330, HUG12_08725, HUG12_20220.
  2-Oxoglutarate => Succinyl-CoA. 2-Oxoglutarate + CoA + NAD+ <=> Succinyl-CoA + CO2 + NADH + H+ (R08549, EC 1.2.1.105). Catalysed by dihydrolipoyl dehydrogenase: lpdA.
  alpha-D-Glucose 6-phosphate <=> beta-D-Fructose 6-phosphate (R02740, EC 5.3.1.9). Catalysed by glucose-6-phosphate isomerase: HUG12_05965.
  Formate => CO2. Formate + NAD+ <=> H+ + CO2 + NADH (R00519, EC 1.17.1.9). Catalysed by formate dehydrogenase major subunit: HUG12_06460, HUG12_17820; formate dehydrogenase iron-sulfur subunit: HUG12_06455.
  Formate => CO2. Formate + Coenzyme F420 <=> CO2 + Reduced coenzyme F420 (R10797, EC 1.17.98.3). Catalysed by formate dehydrogenase (coenzyme F420) alpha subunit: fdhF.
  Formaldehyde => Formate. Formaldehyde + NAD+ + H2O <=> Formate + NADH + H+ (R00604, EC 1.2.1.46). Catalysed by glutathione-independent formaldehyde dehydrogenase: HUG12_14485.
  Formamide => Formate + Ammonia. Formamide + H2O <=> Formate + Ammonia (R00524, EC 3.5.1.49). Catalysed by formamidase: HUG12_18815, HUG12_20620.

[Modules complete in this genome]
  Citrate cycle, first carbon oxidation, oxaloacetate => 2-oxoglutarate (M00010)
  Citrate cycle, second carbon oxidation, 2-oxoglutarate => oxaloacetate (M00011)
  Glyoxylate cycle (M00012)
  Glycolysis, core module involving three-carbon compounds (M00002)
  PRPP biosynthesis, ribose-5P => PRPP (M00005)
  Glycolysis (Embden-Meyerhof pathway), glucose => pyruvate (M00001)
  Propanoyl-CoA metabolism, propanoyl-CoA => succinyl-CoA (M00741)
  Glycine cleavage system (M00621)
  CAM (Crassulacean acid metabolism), dark (M00168)
  Pyruvate oxidation, pyruvate => acetyl-CoA (M00307)
  Methylcitrate cycle (M00982)
